Lysine biosynthesis in Erysipelotrichaceae bacterium NK3D112
Subsystem of 877415.0 (lanl/friendlyNets), a genome-scale metabolic model of Erysipelotrichaceae bacterium NK3D112. It holds 4 reactions and 5 genes.
The model file names no subsystems; reactions are grouped by the subsystem or pathway that their identifiers have in BiGG, VMH, KEGG or MetaCyc, so a group may be only a fragment of its pathway.

- meso-2,6-Diaminopimelate + UDP-N-acetylmuramoyl-L-alanyl-D-glutamate + ATP -> UDP-N-acetylmuramoyl-L-alanyl-D-gamma-glutamyl-meso-2-6-diaminopimelate + ADP + Phosphate + H+ in the cytosol. UDP-N-acetylmuramoyl-L-alanyl-D-glutamate:(L)-meso-2,6-diaminoheptanedioate gamma-ligase (ADP-forming) (EC 6.3.2.13), encoded by MCR4634027.1 or MCR4634139.1.
- ATP + Ala-Ala + UDP-N-acetylmuramoyl-L-alanyl-D-gamma-glutamyl-meso-2-6-diaminopimelate -> ADP + Phosphate + H+ + UDP-N-acetylmuramoyl-L-alanyl-D-glutamyl-6-carboxy-L-lysyl-D-alanyl- D-alanine in the cytosol. UDP-N-acetylmuramoyl-L-alanyl-D-glutamyl-meso-2,6-diaminoheptanedioate:D-alanyl-D-alanine ligase(ADP-forming) (EC 6.3.2.10, 6.3.2.15), encoded by MCR4634529.1.
- N-Succinyl-L-2,6-diaminopimelate + H2O <-> Succinate + LL-2,6-Diaminopimelate in the cytosol. N-Succinyl-LL-2,6-diaminoheptanedioate amidohydrolase (EC 3.5.1.18), encoded by MCR4634305.1 or MCR4633197.1.
- L-2-Amino-6-oxopimelate -> tetrahydrodipicolinate + H2O + H+ in the cytosol. rxn03012 (EC 3.5.99.-), no gene assigned.